One subsystem of AGORA2 Clostridium bartlettii DSM 16795, a genome-scale metabolic model of Clostridium bartlettii DSM 16795, version 2.01: 11 reactions and 13 genes.

reaction | equation | compartment | EC | gene rule | PMID
4-hydroxy-tetrahydrodipicolinate synthase | L-Aspartate 4-semialdehyde + Pyruvate <=> 4-hydroxy-tetrahydrodipicolinate + H2O + H+ | cytosol | - | 445973.7.2323.peg or 445973.7.333.peg | -
4-hydroxy-tetrahydrodipicolinate reductase | 4-hydroxy-tetrahydrodipicolinate + H+ + NADH <=> H2O + NAD+ + 2,3,4,5-Tetrahydrodipicolinate | cytosol | - | 445973.7.332.peg | -
L,L-diaminopimelate aminotransferase (irreversible) | L-glutamate + H2O + H+ + 2,3,4,5-Tetrahydrodipicolinate => LL-2,6-Diaminoheptanedioate + 2-Oxoglutarate | cytosol | - | 445973.7.331.peg | -
diaminopimelate epimerase | LL-2,6-Diaminoheptanedioate <=> meso-2,6-Diaminoheptanedioate | cytosol | 5.1.1.7 | 445973.7.peg.1344 | -
diaminopimelate decarboxylase | meso-2,6-Diaminoheptanedioate + H+ => CO2 + L-lysine | cytosol | 4.1.1.20 | 445973.7.peg.1839 | -
lysine decarboxylase | H+ + L-lysine => 1,5-Diaminopentane + CO2 | cytosol | 4.1.1.18 | 445973.7.peg.2354 | -
Acetyl-L,L-diaminopimelate aminotransferase | 2-Oxoglutarate + N6-Acetyl-LL-2,6-diaminoheptanedioate <=> N Acetyl L 2 amino 6 oxopimelate + L-glutamate | cytosol | 2.6.1.- | 445973.7.336.peg | -
homocitrate synthase | Acetyl-CoA + 2-Oxoglutarate + H2O => CoA + H+ + Homocitrate | cytosol | 2.3.3.14 | 445973.7.peg.1833 | -
N-acetyl-L,L-diaminopimelate deacetylase irreversible | H2O + N6-Acetyl-LL-2,6-diaminoheptanedioate => LL-2,6-Diaminoheptanedioate + Acetate | cytosol | - | 445973.7.1344_17.peg | -
dihydrodipicolinate synthase | L-Aspartate 4-semialdehyde + Pyruvate => 2,3-Dihydrodipicolinate + 2 H2O + H+ | cytosol | 4.3.3.7 | 445973.7.peg.2323 or 445973.7.peg.333 | -
dihydrodipicolinate reductase (NADPH) | 2,3-Dihydrodipicolinate + H+ + NADPH => NADP+ + 2,3,4,5-Tetrahydrodipicolinate | cytosol | 1.3.1.26 | 445973.7.peg.332 | -

Genes: 445973.7.331.peg, 445973.7.332.peg, 445973.7.2323.peg, 445973.7.333.peg, 445973.7.336.peg, 445973.7.1344_17.peg, 445973.7.peg.1839, 445973.7.peg.1344, 445973.7.peg.332, 445973.7.peg.2323, 445973.7.peg.333, 445973.7.peg.1833, 445973.7.peg.2354

Subsystem: Lysine metabolism